One subsystem of Results_151015_negative_control_0.25_iMM904_NADcorrected_1127_FTHFLm (tlawrence3/Tasmanian-Devil), a genome-scale metabolic model of Saccharomyces cerevisiae S288C: 20 reactions and 14 genes.
The model file names no subsystems; reactions are grouped by the subsystem or pathway that their identifiers have in BiGG, VMH, KEGG or MetaCyc, so a group may be only a fragment of its pathway.

- 3 Methyl 2 oxobutanoate + H -> 2_methylpropanal + CO2 in the cytosol. 3 Methyl 2 oxobutanoate decarboxylase (EC 4.1.1.72), encoded by PDC5 or PDC1 or (PDC6 and PDC6).
- 2_methylpropanal + H + Nicotinamide adenine dinucleotide reduced -> isobutyl_alcohol + NAD+ in the cytosol. Aldehyde dehydrogenase  isobutyl alcohol  NAD (EC 1.1.1.1), encoded by ADH4 or ADH5 or SFA1 or ADH1 or ADH2.
- Acetyl_CoA + isobutyl_alcohol -> Coenzyme_A + isobutyl_acetate in the cytosol. Alcohol Acetyltransferase  isobutyl alcohol, encoded by ATF1 or ATF2.
- H2O + isobutyl_acetate -> Acetate + H + isobutyl_alcohol in the cytosol. Isobutyl acetate hydrolyzing esterase (EC 3.1), encoded by IAH1.
- S 3 Methyl 2 oxopentanoate + H -> 2_methylbutyraldehyde + CO2 in the cytosol. 3 Methyl 2 oxopentanoate decarboxylase (EC 4.1.1.72), encoded by PDC1 or THI3 or PDC5 or PDC6 or ARO10.
- 2_methylbutyraldehyde + H + Nicotinamide adenine dinucleotide reduced -> 2 methyl 1 butanol + NAD+ in the cytosol. Aldehyde dehydrogenase  2 methylbutanol  NAD (EC 1.1.1.1, 1.1.1.2), encoded by ADH5 or ADH2 or SFA1 or ADH4 or ADH1.
- 2 methyl 1 butanol + Acetyl_CoA -> 2 methylbutyl acetate + Coenzyme_A in the cytosol. Alcohol Acetyltransferase  2 methylbutanol, encoded by ATF1 or ATF2.
- 2_methylbutyraldehyde + H + Nicotinamide adenine dinucleotide reduced -> 2 methyl 1 butanol + NAD+ in the mitochondrion. Aldehyde dehydrogenase  2 methylbutanol  NAD   mitochondrial (EC 1.1.1.1, 1.1.1.2), encoded by ADH3.
- 2_methylpropanal + H + Nicotinamide adenine dinucleotide reduced -> isobutyl_alcohol + NAD+ in the mitochondrion. Aldehyde dehydrogenase  isobutyl alcohol  NAD   mitochondrial (EC 1.1.1.1), encoded by ADH3.
- 3_Methylbutanal + H + Nicotinamide adenine dinucleotide reduced -> Isoamyl_alcohol + NAD+ in the cytosol. Aldehyde dehydrogenase  isoamyl alcohol  NAD (EC 1.1.1.1, 1.1.1.265), encoded by SFA1 or ADH4 or ADH2 or ADH1 or ADH5.
- Acetyl_CoA + Isoamyl_alcohol -> Coenzyme_A + isoamyl_acetate in the cytosol. Alcohol Acetyltransferase  isoamyl alcohol (EC 2.3.1.84), encoded by ATF1 or ATF2.
- H2O + isoamyl_acetate -> Acetate + H + Isoamyl_alcohol in the cytosol. Isoamyl acetate hydrolyzing esterase (EC 3.1), encoded by IAH1.
- 3_Methylbutanal + H + Nicotinamide adenine dinucleotide reduced -> Isoamyl_alcohol + NAD+ in the mitochondrion. Aldehyde dehydrogenase  isoamyl alcohol  NAD   mitochondrial (EC 1.1.1.1, 1.1.1.265), encoded by ADH3.
- H + Nicotinamide adenine dinucleotide reduced + Phenylacetaldehyde -> 2_phenylethanol + NAD+ in the cytosol. Aldehyde dehydrogenase  2 phenylethanol  NAD (EC 1.1.1.1, 1.1.1.90), encoded by ADH4 or ADH2 or SFA1 or ADH1 or ADH5.
- 2_phenylethanol + Acetyl_CoA -> Coenzyme_A + Phenethyl_acetate in the cytosol. Alcohol Acetyltransferase  Phenylethanol alcohol (EC 2.3.1.224), encoded by ATF1 or ATF2.
- H + Nicotinamide adenine dinucleotide reduced + Phenylacetaldehyde -> 2_phenylethanol + NAD+ in the mitochondrion. Aldehyde dehydrogenase  2 phenylethanol  NAD   mitochondrial (EC 1.1.1.1, 1.1.1.90), encoded by ADH3.
- H + Indole 3 acetaldehyde + Nicotinamide adenine dinucleotide reduced -> Indole 3 ethanol + NAD+ in the cytosol. Aldehyde dehydrogenase  tryptophol  NAD (EC 1.1.1.190), encoded by ADH4 or SFA1 or ADH2 or ADH5 or ADH1.
- H + Indole 3 acetaldehyde + Nicotinamide adenine dinucleotide reduced -> Indole 3 ethanol + NAD+ in the mitochondrion. Aldehyde dehydrogenase  tryptophol  NAD   mitochondrial (EC 1.1.1.190), encoded by ADH3.
- Acetic_ester + H2O -> Acetate + Ethanol + H in the cytosol. Ethyl acetate hydrolyzing esterase, encoded by IAH1.
- Acetyl_CoA + Ethanol -> Acetic_ester + Coenzyme_A in the cytosol. Alcohol Acetyltransferase  ethanol, encoded by ATF1 or ATF2.

Genes: PDC5, PDC1, PDC6, THI3, ARO10, IAH1, ADH5, ADH2, SFA1, ADH4, ADH1, ADH3, ATF1, ATF2

Subsystem: Complex Alcohol Metabolism